Prevotella melaninogenica ATCC 25845 (cgj-tang/MAMBO_MCMC_run): Fatty acid synthesis
Organism: Prevotella melaninogenica ATCC 25845
74 reactions and 10 genes.
The model file names no subsystems; reactions are grouped by the subsystem or pathway that their identifiers have in BiGG, VMH, KEGG or MetaCyc, so a group may be only a fragment of its pathway.

reaction | equation | compartment | EC | gene rule | PMID
10-methyl-trans-undec-2-enoyl-ACPNAD+ oxidoreductase (A-specific) | 10-methyl-trans-undec-2-enoyl-ACP + H+ + NADH → 10-methyl-undecanoyl-ACP + NAD+ | cytosol | 1.3.1.9 | g.2241.peg.15 | -
10-methyl-undecanoyl-ACPmalonyl-[acyl-carrier-protein] C-acyltransferase (decarboxylating) | 10-methyl-undecanoyl-ACP + H+ + Malonyl-[acyl-carrier protein] → 12-methyl-3-oxo-tridecanoyl-ACP + acyl carrier protein + CO2 | cytosol | 2.3.1.41 | g.2241.peg.44 and g.2241.peg.1441 | -
12-methyl-3-oxo-tridecanoyl-ACPNADP+ oxidoreductase | 12-methyl-3-oxo-tridecanoyl-ACP + H+ + NADPH ⇌ 12-methyl-3-hydroxy-tridecanoyl-ACP + NADP+ | cytosol | 1.1.1.100 | g.2241.peg.167 or g.2241.peg.747 | -
Fatty-acyl-ACP synthase (n-C14:0ACP), reversed | acyl carrier protein + CO2 + H2O + Myristoyl-ACP (n-C14:0ACP) + 2 NADP+ → Dodecanoyl-ACP (n-C12:0ACP) + 3 H+ + Malonyl-[acyl-carrier protein] + 2 NADPH | cytosol | - | Unknown | -
10-methyl-dodecanoyl-ACPmalonyl-[acyl-carrier-protein] C-acyltransferase (decarboxylating) | 10-methyl-dodecanoyl-ACP + H+ + Malonyl-[acyl-carrier protein] → 12-methyl-3-oxo-tetra-decanoyl-ACP + acyl carrier protein + CO2 | cytosol | 2.3.1.41 | g.2241.peg.1441 and g.2241.peg.44 | -
12-methyl-3-oxo-tetra-decanoyl-ACPNADP+ oxidoreductase | 12-methyl-3-oxo-tetra-decanoyl-ACP + H+ + NADPH ⇌ 12-methyl-3-hydroxy-tetra-decanoyl-ACP + NADP+ | cytosol | 1.1.1.100 | g.2241.peg.167 or g.2241.peg.747 | -
12-methyl-3-hydroxy-tetra-decanoyl-ACP hydro-lyase | 12-methyl-3-hydroxy-tetra-decanoyl-ACP → 12-methyl-trans-tetra-dec-2-enoyl-ACP + H2O | cytosol | 4.2.1.59 | Unknown | -
12-methyl-trans-tetra-dec-2-enoyl-ACPNAD+ oxidoreductase (A-specific) | 12-methyl-trans-tetra-dec-2-enoyl-ACP + H+ + NADH → 12-methyl-tetra-decanoyl-ACP + NAD+ | cytosol | 1.3.1.9 | g.2241.peg.15 | -
12-methyl-tetra-decanoyl-ACPmalonyl-[acyl-carrier-protein] C-acyltransferase (decarboxylating) | 12-methyl-tetra-decanoyl-ACP + H+ + Malonyl-[acyl-carrier protein] → 14-methyl-3-oxo-hexa-decanoyl-ACP + acyl carrier protein + CO2 | cytosol | 2.3.1.41 | g.2241.peg.1441 and g.2241.peg.44 | -
14-methyl-3-oxo-hexa-decanoyl-ACPNADP+ oxidoreductase | 14-methyl-3-oxo-hexa-decanoyl-ACP + H+ + NADPH ⇌ 14-methyl-3-hydroxy-hexa-decanoyl-ACP + NADP+ | cytosol | 1.1.1.100 | g.2241.peg.167 or g.2241.peg.747 | -
14-methyl-3-hydroxy-hexa-decanoyl-ACP hydro-lyase | 14-methyl-3-hydroxy-hexa-decanoyl-ACP → 14-methyl-trans-hexa-dec-2-enoyl-ACP + H2O | cytosol | 4.2.1.59 | Unknown | -
14-methyl-trans-hexa-dec-2-enoyl-ACPNAD+ oxidoreductase (A-specific) | 14-methyl-trans-hexa-dec-2-enoyl-ACP + H+ + NADH → 14-methyl-hexa-decanoyl-ACP + NAD+ | cytosol | 1.3.1.9 | g.2241.peg.15 | -
11-methyl-dodecanoyl-ACPmalonyl-[acyl-carrier-protein] C-acyltransferase (decarboxylating) | 11-methyl-dodecanoyl-ACP + H+ + Malonyl-[acyl-carrier protein] → 13-methyl-3-oxo-tetra-decanoyl-ACP + acyl carrier protein + CO2 | cytosol | 2.3.1.41 | g.2241.peg.44 and g.2241.peg.1441 | -
13-methyl-3-oxo-tetra-decanoyl-ACPNADP+ oxidoreductase | 13-methyl-3-oxo-tetra-decanoyl-ACP + H+ + NADPH ⇌ 13-methyl-3-hydroxy-tetra-decanoyl-ACP + NADP+ | cytosol | 1.1.1.100 | g.2241.peg.167 or g.2241.peg.747 | -
13-methyl-3-hydroxy-tetra-decanoyl-ACP hydro-lyase | 13-methyl-3-hydroxy-tetra-decanoyl-ACP → 13-methyl-trans-tetra-dec-2-enoyl-ACP + H2O | cytosol | 4.2.1.59 | Unknown | -
13-methyl-trans-tetra-dec-2-enoyl-ACPNAD+ oxidoreductase (A-specific) | 13-methyl-trans-tetra-dec-2-enoyl-ACP + H+ + NADH → 13-methyl-tetra-decanoyl-ACP + NAD+ | cytosol | 1.3.1.9 | g.2241.peg.15 | -
13-methyl-tetra-decanoyl-ACPmalonyl-[acyl-carrier-protein] C-acyltransferase (decarboxylating) | 13-methyl-tetra-decanoyl-ACP + H+ + Malonyl-[acyl-carrier protein] → 15-methyl-3-oxo-hexa-decanoyl-ACP + acyl carrier protein + CO2 | cytosol | 2.3.1.41 | g.2241.peg.44 and g.2241.peg.1441 | -
15-methyl-3-oxo-hexa-decanoyl-ACPNADP+ oxidoreductase | 15-methyl-3-oxo-hexa-decanoyl-ACP + H+ + NADPH ⇌ 15-methyl-3-hydroxy-hexa-decanoyl-ACP + NADP+ | cytosol | 1.1.1.100 | g.2241.peg.747 or g.2241.peg.167 | -
15-methyl-3-hydroxy-hexa-decanoyl-ACP hydro-lyase | 15-methyl-3-hydroxy-hexa-decanoyl-ACP → 15-methyl-trans-hexa-dec-2-enoyl-ACP + H2O | cytosol | 4.2.1.59 | Unknown | -
15-methyl-trans-hexa-dec-2-enoyl-ACPNAD+ oxidoreductase (A-specific) | 15-methyl-trans-hexa-dec-2-enoyl-ACP + H+ + NADH → 15-methyl-hexa-decanoyl-ACP + NAD+ | cytosol | 1.3.1.9 | g.2241.peg.15 | -
12-methyl-tridecanoyl-ACPmalonyl-[acyl-carrier-protein] C-acyltransferase (decarboxylating) | 12-methyl-tridecanoyl-ACP + H+ + Malonyl-[acyl-carrier protein] → 14-methyl-3-oxo-pentadecanoyl-ACP + acyl carrier protein + CO2 | cytosol | 2.3.1.41 | g.2241.peg.44 and g.2241.peg.1441 | -
14-methyl-3-oxo-pentadecanoyl-ACPNADP+ oxidoreductase | 14-methyl-3-oxo-pentadecanoyl-ACP + H+ + NADPH ⇌ 14-methyl-3-hydroxy-pentadecanoyl-ACP + NADP+ | cytosol | 1.1.1.100 | g.2241.peg.747 or g.2241.peg.167 | -
2-methylpropionyl-ACPmalonyl-[acyl-carrier-protein] C-acyltransferase (decarboxylating) | 2-methylpropionyl-ACP,isobutyryl-ACP + H+ + Malonyl-[acyl-carrier protein] → 4-methyl-3-oxo-pentanoyl-ACP + acyl carrier protein + CO2 | cytosol | 2.3.1.41 | g.2241.peg.1441 and g.2241.peg.44 | -
4-methyl-3-oxo-pentanoyl-ACPNADP+ oxidoreductase | 4-methyl-3-oxo-pentanoyl-ACP + H+ + NADPH ⇌ 4-methyl-3-hydroxy-pentanoyl-ACP + NADP+ | cytosol | 1.1.1.100 | g.2241.peg.167 or g.2241.peg.747 | -
3-methylbutanoyl-ACPmalonyl-[acyl-carrier-protein] C-acyltransferase (decarboxylating) | 3-methylbutanoyl-ACP,isovaleryl-ACP + H+ + Malonyl-[acyl-carrier protein] → 5-methyl-3-oxo-hexanoyl-ACP + acyl carrier protein + CO2 | cytosol | 2.3.1.41 | g.2241.peg.44 and g.2241.peg.1441 | -
5-methyl-3-oxo-hexanoyl-ACPNADP+ oxidoreductase | 5-methyl-3-oxo-hexanoyl-ACP + H+ + NADPH ⇌ 5-methyl-3-hydroxy-hexanoyl-ACP + NADP+ | cytosol | 1.1.1.100 | g.2241.peg.747 or g.2241.peg.167 | -
5-methyl-3-hydroxy-hexanoyl-ACP hydro-lyase | 5-methyl-3-hydroxy-hexanoyl-ACP → 5-methyl-trans-hex-2-enoyl-ACP + H2O | cytosol | 4.2.1.59 | Unknown | -
5-methyl-trans-hex-2-enoyl-ACPNAD+ oxidoreductase (A-specific) | 5-methyl-trans-hex-2-enoyl-ACP + H+ + NADH → 5-methyl-hexanoyl-ACP + NAD+ | cytosol | 1.3.1.9 | g.2241.peg.15 | -
5-methyl-hexanoyl-ACPmalonyl-[acyl-carrier-protein] C-acyltransferase (decarboxylating) | 5-methyl-hexanoyl-ACP + H+ + Malonyl-[acyl-carrier protein] → 7-methyl-3-oxo-octanoyl-ACP + acyl carrier protein + CO2 | cytosol | 2.3.1.41 | g.2241.peg.44 and g.2241.peg.1441 | -
7-methyl-3-oxo-octanoyl-ACPNADP+ oxidoreductase | 7-methyl-3-oxo-octanoyl-ACP + H+ + NADPH ⇌ 7-methyl-3-hydroxy-octanoyl-ACP + NADP+ | cytosol | 1.1.1.100 | g.2241.peg.747 or g.2241.peg.167 | -
7-methyl-3-hydroxy-octanoyl-ACP hydro-lyase | 7-methyl-3-hydroxy-octanoyl-ACP → 7-methyl-trans-oct-2-enoyl-ACP + H2O | cytosol | 4.2.1.59 | Unknown | -
7-methyl-trans-oct-2-enoyl-ACPNAD+ oxidoreductase (A-specific) | 7-methyl-trans-oct-2-enoyl-ACP + H+ + NADH → 7-methyl-octanoyl-ACP + NAD+ | cytosol | 1.3.1.9 | g.2241.peg.15 | -
7-methyl-octanoyl-ACPmalonyl-[acyl-carrier-protein] C-acyltransferase (decarboxylating) | 7-methyl-octanoyl-ACP + H+ + Malonyl-[acyl-carrier protein] → 9-methyl-3-oxo-decanoyl-ACP + acyl carrier protein + CO2 | cytosol | 2.3.1.41 | g.2241.peg.1441 and g.2241.peg.44 | -
9-methyl-3-oxo-decanoyl-ACPNADP+ oxidoreductase | 9-methyl-3-oxo-decanoyl-ACP + H+ + NADPH ⇌ 9-methyl-3-hydroxy-decanoyl-ACP + NADP+ | cytosol | 1.1.1.100 | g.2241.peg.167 or g.2241.peg.747 | -
9-methyl-3-hydroxy-decanoyl-ACP hydro-lyase | 9-methyl-3-hydroxy-decanoyl-ACP → 9-methyl-trans-dec-2-enoyl-ACP + H2O | cytosol | 4.2.1.59 | Unknown | -
9-methyl-trans-dec-2-enoyl-ACPNAD+ oxidoreductase (A-specific) | 9-methyl-trans-dec-2-enoyl-ACP + H+ + NADH → 9-methyl-decanoyl-ACP + NAD+ | cytosol | 1.3.1.9 | g.2241.peg.15 | -
9-methyl-decanoyl-ACPmalonyl-[acyl-carrier-protein] C-acyltransferase (decarboxylating) | 9-methyl-decanoyl-ACP + H+ + Malonyl-[acyl-carrier protein] → 11-methyl-3-oxo-dodecanoyl-ACP + acyl carrier protein + CO2 | cytosol | 2.3.1.41 | g.2241.peg.1441 and g.2241.peg.44 | -
11-methyl-3-oxo-dodecanoyl-ACPNADP+ oxidoreductase | 11-methyl-3-oxo-dodecanoyl-ACP + H+ + NADPH ⇌ 11-methyl-3-hydroxy-dodecanoyl-ACP + NADP+ | cytosol | 1.1.1.100 | g.2241.peg.167 or g.2241.peg.747 | -
11-methyl-3-hydroxy-dodecanoyl-ACP hydro-lyase | 11-methyl-3-hydroxy-dodecanoyl-ACP → 11-methyl-trans-dodec-2-enoyl-ACP + H2O | cytosol | 4.2.1.59 | Unknown | -
11-methyl-trans-dodec-2-enoyl-ACPNAD+ oxidoreductase (A-specific) | 11-methyl-trans-dodec-2-enoyl-ACP + H+ + NADH → 11-methyl-dodecanoyl-ACP + NAD+ | cytosol | 1.3.1.9 | g.2241.peg.15 | -
4-methyl-3-oxo-hexanoyl-ACPmalonyl-[acyl-carrier-protein] C-acyltransferase (decarboxylating) | 2-methylbutanoyl-ACP,2-methylbutyryl-ACP + H+ + Malonyl-[acyl-carrier protein] → 4-methyl-3-oxo-hexanoyl-ACP + acyl carrier protein + CO2 | cytosol | 2.3.1.41 | g.2241.peg.1441 and g.2241.peg.44 | -
4-methyl-3-oxo-hexanoyl-ACPNADP+ oxidoreductase | 4-methyl-3-oxo-hexanoyl-ACP + H+ + NADPH ⇌ 4-methyl-3-hydroxy-hexanoyl-ACP + NADP+ | cytosol | 1.1.1.100 | g.2241.peg.747 or g.2241.peg.167 | -
4-methyl-3-hydroxy-hexanoyl-ACP hydro-lyase | 4-methyl-3-hydroxy-hexanoyl-ACP → 4-methyl-trans-hex-2-enoyl-ACP + H2O | cytosol | 4.2.1.59 | Unknown | -
4-methyl-trans-hex-2-enoyl-ACPNAD+ oxidoreductase (A-specific) | 4-methyl-trans-hex-2-enoyl-ACP + H+ + NADH → 4-methyl-hexanoyl-ACP + NAD+ | cytosol | 1.3.1.9 | g.2241.peg.15 | -
4-methyl-hexanoyl-ACPmalonyl-[acyl-carrier-protein] C-acyltransferase (decarboxylating) | 4-methyl-hexanoyl-ACP + H+ + Malonyl-[acyl-carrier protein] → 6-methyl-3-oxo-octanoyl-ACP + acyl carrier protein + CO2 | cytosol | 2.3.1.41 | g.2241.peg.1441 and g.2241.peg.44 | -
6-methyl-3-oxo-octanoyl-ACPNADP+ oxidoreductase | 6-methyl-3-oxo-octanoyl-ACP + H+ + NADPH ⇌ 6-methyl-3-hydroxy-octanoyl-ACP + NADP+ | cytosol | 1.1.1.100 | g.2241.peg.747 or g.2241.peg.167 | -
6-methyl-3-hydroxy-octanoyl-ACP hydro-lyase | 6-methyl-3-hydroxy-octanoyl-ACP → 6-methyl-trans-oct-2-enoyl-ACP + H2O | cytosol | 4.2.1.59 | Unknown | -
6-methyl-trans-oct-2-enoyl-ACPNAD+ oxidoreductase (A-specific) | 6-methyl-trans-oct-2-enoyl-ACP + H+ + NADH → 6-methyl-octanoyl-ACP + NAD+ | cytosol | 1.3.1.9 | g.2241.peg.15 | -
6-methyl-octanoyl-ACPmalonyl-[acyl-carrier-protein] C-acyltransferase (decarboxylating) | 6-methyl-octanoyl-ACP + H+ + Malonyl-[acyl-carrier protein] → 8-methyl-3-oxo-decanoyl-ACP + acyl carrier protein + CO2 | cytosol | 2.3.1.41 | g.2241.peg.1441 and g.2241.peg.44 | -
8-methyl-3-oxo-decanoyl-ACPNADP+ oxidoreductase | 8-methyl-3-oxo-decanoyl-ACP + H+ + NADPH ⇌ 8-methyl-3-hydroxy-decanoyl-ACP + NADP+ | cytosol | 1.1.1.100 | g.2241.peg.167 or g.2241.peg.747 | -
8-methyl-3-hydroxy-decanoyl-ACP hydro-lyase | 8-methyl-3-hydroxy-decanoyl-ACP → 8-methyl-trans-dec-2-enoyl-ACP + H2O | cytosol | 4.2.1.59 | Unknown | -
8-methyl-trans-dec-2-enoyl-ACPNAD+ oxidoreductase (A-specific) | 8-methyl-trans-dec-2-enoyl-ACP + H+ + NADH → 8-methyl-decanoyl-ACP + NAD+ | cytosol | 1.3.1.9 | g.2241.peg.15 | -
8-methyl-decanoyl-ACPmalonyl-[acyl-carrier-protein] C-acyltransferase (decarboxylating) | 8-methyl-decanoyl-ACP + H+ + Malonyl-[acyl-carrier protein] → 10-methyl-3-oxo-dodecanoyl-ACP + acyl carrier protein + CO2 | cytosol | 2.3.1.41 | g.2241.peg.44 and g.2241.peg.1441 | -
10-methyl-3-oxo-dodecanoyl-ACPNADP+ oxidoreductase | 10-methyl-3-oxo-dodecanoyl-ACP + H+ + NADPH ⇌ 10-methyl-3-hydroxy-dodecanoyl-ACP + NADP+ | cytosol | 1.1.1.100 | g.2241.peg.167 or g.2241.peg.747 | -
10-methyl-3-hydroxy-dodecanoyl-ACP hydro-lyase | 10-methyl-3-hydroxy-dodecanoyl-ACP → 10-methyl-trans-dodec-2-enoyl-ACP + H2O | cytosol | 4.2.1.59 | Unknown | -
10-methyl-trans-dodec-2-enoyl-ACPNAD+ oxidoreductase (A-specific) | 10-methyl-trans-dodec-2-enoyl-ACP + H+ + NADH → 10-methyl-dodecanoyl-ACP + NAD+ | cytosol | 1.3.1.9 | g.2241.peg.15 | -
4-methyl-pentanoyl-ACPmalonyl-[acyl-carrier-protein] C-acyltransferase (decarboxylating) | 4-methyl-pentanoyl-ACP + H+ + Malonyl-[acyl-carrier protein] → 6-methyl-3-oxo-heptanoyl-ACP + acyl carrier protein + CO2 | cytosol | 2.3.1.41 | g.2241.peg.1441 and g.2241.peg.44 | -
6-methyl-3-oxo-heptanoyl-ACPNADP+ oxidoreductase | 6-methyl-3-oxo-heptanoyl-ACP + H+ + NADPH ⇌ 6-methyl-3-hydroxy-heptanoyl-ACP + NADP+ | cytosol | 1.1.1.100 | g.2241.peg.747 or g.2241.peg.167 | -
6-methyl-heptanoyl-ACPmalonyl-[acyl-carrier-protein] C-acyltransferase (decarboxylating) | 6-methyl-heptanoyl-ACP + H+ + Malonyl-[acyl-carrier protein] → 8-methyl-3-oxo-nonanoyl-ACP + acyl carrier protein + CO2 | cytosol | 2.3.1.41 | g.2241.peg.1441 and g.2241.peg.44 | -
8-methyl-3-oxo-nonanoyl-ACPNADP+ oxidoreductase | 8-methyl-3-oxo-nonanoyl-ACP + H+ + NADPH ⇌ 8-methyl-3-hydroxy-nonanoyl-ACP + NADP+ | cytosol | 1.1.1.100 | g.2241.peg.167 or g.2241.peg.747 | -
8-methyl-nonanoyl-ACPmalonyl-[acyl-carrier-protein] C-acyltransferase (decarboxylating) | 8-methyl-nonanoyl-ACP + H+ + Malonyl-[acyl-carrier protein] → 10-methyl-3-oxo-undecanoyl-ACP + acyl carrier protein + CO2 | cytosol | 2.3.1.41 | g.2241.peg.44 and g.2241.peg.1441 | -
10-methyl-3-oxo-undecanoyl-ACPNADP+ oxidoreductase | 10-methyl-3-oxo-undecanoyl-ACP + H+ + NADPH ⇌ 10-methyl-3-hydroxy-undecanoyl-ACP + NADP+ | cytosol | 1.1.1.100 | g.2241.peg.167 or g.2241.peg.747 | -
3-hydroxy-palmetoyl-ACP synthesis | 2 H+ + Malonyl-[acyl-carrier protein] + Myristoyl-ACP (n-C14:0ACP) + NADPH → R-3-hydroxypalmitoyl-[acyl-carrier protein] + acyl carrier protein + CO2 + NADP+ | cytosol | 2.3.1.41 | - | -
12-methyl-trans-tridec-2-enoyl-ACPNAD+ oxidoreductase (A-specific) | 12-methyl-trans-tridec-2-enoyl-ACP + H+ + NADH → 12-methyl-tridecanoyl-ACP + NAD+ | cytosol | 1.3.1.9 | g.2241.peg.15 | -
14-methyl-trans-pentadec-2-enoyl-ACPNAD+ oxidoreductase (A-specific) | 14-methyl-trans-pentadec-2-enoyl-ACP + H+ + NADH → 14-methyl-pentadecanoyl-ACP + NAD+ | cytosol | 1.3.1.9 | g.2241.peg.15 | -
4-methyl-trans-pent-2-enoyl-ACPNAD+ oxidoreductase (A-specific) | 4-methyl-trans-pent-2-enoyl-ACP + H+ + NADH → 4-methyl-pentanoyl-ACP + NAD+ | cytosol | 1.3.1.9 | g.2241.peg.15 | -
6-methyl-trans-hept-2-enoyl-ACPNAD+ oxidoreductase (A-specific) | 6-methyl-trans-hept-2-enoyl-ACP + H+ + NADH → 6-methyl-heptanoyl-ACP + NAD+ | cytosol | 1.3.1.9 | g.2241.peg.15 | -
8-methyl-trans-non-2-enoyl-ACPNAD+ oxidoreductase (A-specific) | 8-methyl-trans-non-2-enoyl-ACP + H+ + NADH → 8-methyl-nonanoyl-ACP + NAD+ | cytosol | 1.3.1.9 | g.2241.peg.15 | -
fatty-acid--CoA ligase (ANTEISO15) | ATP + CoA + Fatty acid (Anteiso-C15:0) ⇌ fa4coa,Anteiso-C15:0 CoA Anteisopentadecanoyl-CoA + AMP + Diphosphate | cytosol | 6.2.1.3 | g.2241.peg.258 or g.2241.peg.1447 or g.2241.peg.1667 or g.2241.peg.984 | -
fatty-acid--CoA ligase (ANTEISO17) | ATP + CoA + Fatty acid (Anteiso-C17:0) ⇌ fa12coa,Anteiso-C17:0 CoA Anteisoheptadecanoyl-CoA + AMP + Diphosphate | cytosol | 6.2.1.3 | g.2241.peg.1447 or g.2241.peg.258 or g.2241.peg.1667 or g.2241.peg.984 | -
fatty-acid--CoA ligase (ISO14) | ATP + CoA + Fatty acid (Iso-C14:0) ⇌ AMP + fa1coa,Iso-C14:0 CoA Isotetradecanoyl-CoA + Diphosphate | cytosol | 6.2.1.3 | g.2241.peg.1667 or g.2241.peg.984 or g.2241.peg.1447 or g.2241.peg.258 | -
fatty-acid--CoA ligase (ISO15) | ATP + CoA + Fatty acid (Iso-C15:0) ⇌ AMP + fa3coa,Iso-C15:0 CoA Isopentadecanoyl-CoA + Diphosphate | cytosol | 6.2.1.3 | g.2241.peg.984 or g.2241.peg.1667 or g.2241.peg.258 or g.2241.peg.1447 | -
fatty-acid--CoA ligase (ISO16) | ATP + CoA + Fatty acid (iso-C16:0) ⇌ AMP + fa6coa,Iso-C16:0 CoA Isohexadecanoyl-CoA + Diphosphate | cytosol | 6.2.1.3 | g.2241.peg.1447 or g.2241.peg.258 or g.2241.peg.984 or g.2241.peg.1667 | -
fatty-acid--CoA ligase (ISO17) | ATP + CoA + Fatty acid (Iso-C17:0) ⇌ AMP + fa11coa, Iso-C17:0 CoA Isoheptadecanoyl-CoA + Diphosphate | cytosol | 6.2.1.3 | g.2241.peg.1667 or g.2241.peg.984 or g.2241.peg.1447 or g.2241.peg.258 | -